One subsystem of AGORA2 Enterobacter cloacae subsp cloacae ATCC 13047, a genome-scale metabolic model of Enterobacter cloacae subsp cloacae ATCC 13047, version 2.01: 9 reactions and 22 genes.

1. N-acetylglutamate synthase, EC 2.3.1.1
   Acetyl-CoA + L-glutamate -> N-acetyl-L-glutamate(2-) + Coenzyme A + proton  (cytosol)
   Genes: 716541.4.4291_1.peg

2. Acetylornithine deacetylase, reversible, EC 3.5.1.14, 3.5.1.16
   N(2)-acetyl-L-ornithine + Water <-> Acetate + Ornithine  (cytosol)
   Genes: 716541.4.2419_14.peg or 716541.4.2628_10.peg or 716541.4.4884_8.peg or 716541.4.4964_14.peg

3. Glycine Amidinotransferase, Cytosolic, EC 2.1.4.1
   L-arginine + Glycine <-> guanidinoacetic acid + Ornithine  (cytosol)
   Genes: ECL_03761 or YP_003614244.1 or ECL_00821 or ECL_05034 or ECL_02894

4. ornithine carbamoyltransferase, EC 2.1.3.3
   Carbamoyl phosphate + Ornithine <-> L-citrulline + proton + hydrogenphosphate  (cytosol)
   Genes: 716541.4.935_21.peg or 716541.4.944_21.peg

5. Ornithine Decarboxylase, EC 4.1.1.17
   proton + Ornithine -> Carbon dioxide + Putrescine  (cytosol)
   Genes: (ECL_04303 or ECL_03025 or YP_003614784.1 or YP_003613510.1) or (ECL_04165 or YP_003614647.1)

6. Spermidine Synthase, EC 2.5.1.16
   S-Adenosylmethioninamine + Putrescine -> 5-Methylthioadenosine + proton + Spermidine  (cytosol)
   Genes: ECL_00926 or YP_003611438.1

7. N-acetyl-g-glutamyl-phosphate reductase, EC 1.2.1.38
   2-acetamido-5-oxopentanoate + Nicotinamide adenine dinucleotide phosphate + hydrogenphosphate <-> N-acetyl-L-gamma-glutamyl phosphate(3-) + proton + Nicotinamide adenine dinucleotide phosphate - reduced  (cytosol)
   Genes: 716541.4.5162_5.peg

8. L-Glutamate 5-Semialdehyde Dehydratase (Spontaneous)
   L-Glutamate 5-semialdehyde -> 1-Pyrroline-5-carboxylate + Water + proton  (cytosol)

9. L-Glutamine:Pyruvate Aminotransferase, EC 2.6.1.15
   L-glutamine + Pyruvate -> 2-oxoglutaramate + L-alanine  (cytosol)
   Genes: YP_003612728.1

Subsystem: Urea cycle